Reactions with no subsystem in Pseudomonas otitidis DSM 17224
Subsystem of EMBL GEMs Pseudomonas otitidis DSM 17224, a genome-scale metabolic model of Pseudomonas otitidis DSM 17224. It holds 20 reactions and 15 genes.

1. Alcohol dehydrogenase (propanol) (ALCD3), EC 1.1.1.202
   NAD+ + 1-Propanol ⇌ H+ + NADH + Propanal  (cytosol)
   Genes: ercA or WP_074972284.1

2. Arsenate reductase (thioredoxin) (ASR2), EC 1.20.4.4
   Arsenate + Reduced thioredoxin → Arsenite + H2O + Oxidized thioredoxin  (cytosol)
   Genes: PotMrB4_RS24685

3. CYSS2, EC 2.5.1.47
   O-Acetyl-L-serine + Thiosulfate → Acetate + S-Sulfo-L-cysteine  (cytosol)
   Genes: cysM

4. Cystathionine b synthase (CYSTS_2)
   L-Homocysteine + L-Serine → H2O + L Cystathionine  (cytosol)

5. Cystathionine g lyase (CYSTGL_1)
   H2O + L Cystathionine → 2-Oxobutanoate + L-Cysteine + Ammonium  (cytosol)
   Genes: WP_074972343.1

6. Biomass reaction (Growth)
   0.000215957 10-Formyltetrahydrofolate + 0.497466 L-Alanine + 0.000215957 S-Adenosyl-L-methionine + 0.286451 L-Arginine + 0.233442 L-Asparagine + 0.233442 L-Aspartate + 52.4155 ATP + 0.00504062 Calcium + 0.00504062 Chloride + 0.000557809 CoA + 9.68419e-05 Co2+ + 0.129292 CTP + 0.000686609 Cu2+ + 0.0886878 L-Cysteine + 0.0253397 DATP + 0.0261638 DCTP + 0.0261638 DGTP + 0.0253397 DTTP + 0.000215957 FAD + 0.00650293 Fe2+ + 0.00756142 Fe3+ + 0.254849 L-Glutamine + 0.254849 L-Glutamate + 0.59329 Glycine + 0.208303 GTP + 47.0666 H2O + 0.0917461 L-Histidine + 0.281354 L-Isoleucine + 0.189029 Potassium + 0.436303 L-Leucine + 0.332324 L-Lysine + 0.148832 L-Methionine + 0.00840103 Magnesium + 0.000215957 5,10-Methylenetetrahydrofolate + 0.000669178 Mn2+ + 9.68419e-05 Menaquinol 8 + 0.00177318 NAD+ + 0.000432883 NADP+ + 0.179414 L-Phenylalanine + 0.214074 L-Proline + 0.000215957 Pyridoxal 5'-phosphate + 0.000215957 Riboflavin + 0.208977 L-Serine + 0.004201 Sulfate + 0.000215957 5,6,7,8-Tetrahydrofolate + 0.000215957 Thiamine diphosphate + 0.245675 L-Threonine + 0.0550478 L-Tryptophan + 0.133541 L-Tyrosine + 0.0968419 Undecaprenyl-diphospho-N-acetylmuramoyl-(N-acetylglucosamine)-L-ala-D-glu-meso-2,6-diaminopimeloyl-D-ala-D-ala + 0.139553 UTP + 0.409798 L-Valine + 0.000330231 Zinc → 52.2462 ADP + 52.2462 H+ + 52.242 Phosphate + 0.749462 Diphosphate  (cytosol)

7. 3 hydroxyacyl CoA dehydratase  3 hydroxydodecanoyl CoA (ECOAH5_2)
   (S)-3-Hydroxydodecanoyl-CoA ⇌ H2O + Trans Dodec 2 enoyl CoA  (cytosol)
   Genes: WP_074970733.1

8. NAD(P)H-flavin oxidoreductase (FLDO), EC 1.5.1.39
   Reduced FMN + NADP+ → FMN + H+ + NADPH  (cytosol)
   Genes: WP_074968350.1

9. Glutaredoxin reductase (GRXR), EC 1.8.4.2
   Glutaredoxin (oxidized) + 2 Reduced glutathione → Glutaredoxin (reduced) + Oxidized glutathione  (cytosol)
   Genes: grxC or grxD

10. 3 hydroxyacyl CoA dehydrogenase  acetoacetyl CoA (HACD1_2)
   Acetoacetyl-CoA + H+ + NADH ⇌ NAD+ + S 3 Hydroxybutyryl CoA  (cytosol)
   Genes: WP_074972109.1

11. 3 hydroxyacyl CoA dehydratase  3 hydroxybutanoyl CoA (ECOAH1_2)
   S 3 Hydroxybutyryl CoA ⇌ Crotonoyl-CoA + H2O  (cytosol)
   Genes: WP_074970733.1

12. 3-ketoacyl-CoA thiolase (KAT2), EC 2.3.1.9
   3-Oxohexanoyl-CoA + CoA → Acetyl-CoA + Butanoyl-CoA  (cytosol)
   Genes: WP_044411084.1 or WP_074968599.1 or WP_074971440.1

13. Hydroxymethylglutaryl CoA synthase (ir) (HMGCOASi), EC 2.3.3.10
   Acetoacetyl-CoA + Acetyl-CoA + H2O → CoA + H+ + Hydroxymethylglutaryl CoA  (cytosol)
   Genes: WP_074971366.1

14. 3-ketoacyl-CoA thiolase (KAT3), EC 2.3.1.9
   3-Oxooctanoyl-CoA + CoA → Acetyl-CoA + Hexanoyl-CoA (n-C6:0CoA)  (cytosol)
   Genes: WP_044411084.1 or WP_074968599.1

15. 3-ketoacyl-CoA thiolase (KAT4), EC 2.3.1.9
   3-Oxodecanoyl-CoA + CoA → Acetyl-CoA + Octanoyl-CoA (n-C8:0CoA)  (cytosol)
   Genes: WP_044411084.1 or WP_074968599.1

16. 3-ketoacyl-CoA thiolase (KAT5), EC 2.3.1.9
   3-Oxododecanoyl-CoA + CoA → Acetyl-CoA + Decanoyl-CoA (n-C10:0CoA)  (cytosol)
   Genes: WP_044411084.1 or WP_074968599.1

17. 3-ketoacyl-CoA thiolase (KAT6), EC 2.3.1.9
   3-Oxotetradecanoyl-CoA + CoA → Acetyl-CoA + Dodecanoyl-CoA (n-C12:0CoA)  (cytosol)
   Genes: WP_044411084.1 or WP_074968599.1

18. 3-ketoacyl-CoA thiolase (KAT7), EC 2.3.1.9
   3-Oxohexadecanoyl-CoA + CoA → Acetyl-CoA + Tetradecanoyl-CoA (n-C14:0CoA)  (cytosol)
   Genes: WP_044411084.1 or WP_074968599.1

19. OP4ENH3, EC 4.2.1.80
   H2O + 2-Oxopent-4-enoate → 4-Hydroxy-2-oxopentanoate  (cytosol)
   Genes: WP_074969459.1

20. HOPNTAL3, EC 4.1.3.39
   4-Hydroxy-2-oxopentanoate → Acetaldehyde + Pyruvate  (cytosol)

Genes: ercA, WP_074972284.1, PotMrB4_RS24685, cysM, WP_074972343.1, WP_074970733.1, WP_074968350.1, grxC, grxD, WP_074972109.1, WP_074971366.1, WP_044411084.1, WP_074968599.1, WP_074971440.1, WP_074969459.1